Carnobacterium_maltaromaticum_A42_bc86_testmultiplegenomes (TheMEMOLab/SalmonMicrobialGenomeAtlas_SMGA): Nucleotide salvage pathway
Organism: Carnobacterium maltaromaticum
4 reactions and 7 genes.

- Adenine + 5-Phospho-alpha-D-ribose 1-diphosphate → AMP + Diphosphate in the cytosol. Adenine Phosphoribosyltransferase (EC 2.4.2.7, 2.4.2.8), encoded by Carnobacterium_maltaromaticum_A42_bc86__testmultiplegenomes.RAST.CDS.2468.
- Guanine + 5-Phospho-alpha-D-ribose 1-diphosphate → GMP + Diphosphate in the cytosol. Guanine Phosphoribosyltransferase (EC 2.4.2.22, 2.4.2.7, 2.4.2.8), encoded by Carnobacterium_maltaromaticum_A42_bc86__testmultiplegenomes.RAST.CDS.635 or Carnobacterium_maltaromaticum_A42_bc86__testmultiplegenomes.RAST.CDS.636 or Carnobacterium_maltaromaticum_A42_bc86__testmultiplegenomes.RAST.CDS.77.
- Hypoxanthine + 5-Phospho-alpha-D-ribose 1-diphosphate → IMP + Diphosphate in the cytosol. Hypoxanthine Phosphoribosyltransferase (Hypoxanthine) (EC 2.4.2.8), encoded by Carnobacterium_maltaromaticum_A42_bc86__testmultiplegenomes.RAST.CDS.77 or Carnobacterium_maltaromaticum_A42_bc86__testmultiplegenomes.RAST.CDS.636 or Carnobacterium_maltaromaticum_A42_bc86__testmultiplegenomes.RAST.CDS.635.
- 5-Phospho-alpha-D-ribose 1-diphosphate + uracil → Diphosphate + UMP in the cytosol. uracil phosphoribosyltransferase (EC 2.4.2.9), encoded by (Carnobacterium_maltaromaticum_A42_bc86__testmultiplegenomes.RAST.CDS.2175 or Carnobacterium_maltaromaticum_A42_bc86__testmultiplegenomes.RAST.CDS.2176) and Carnobacterium_maltaromaticum_A42_bc86__testmultiplegenomes.RAST.CDS.1043.